GCF_001718795.1 (allons42/eBiota): Glycine, serine and threonine metabolism
Organism: an organism or community that the file does not name
6 reactions and 5 genes.
The model file names no subsystems; reactions are grouped by the subsystem or pathway that their identifiers have in BiGG, VMH, KEGG or MetaCyc, so a group may be only a fragment of its pathway.

- Betaine aldehyde + H2O + NAD+ => Glycine betaine + 2 H+ + NADH in the cytosol. Betaine-aldehyde dehydrogenase (EC 1.2.1.8), encoded by WP_040138619.1 or WP_069242788.1 or WP_069243119.1.
- Glycine betaine + L-Homocysteine => L-Methionine + N,N-Dimethylglycine in the cytosol. Betaine-homocysteine S-methyltransferase (EC 2.1.1.5), no gene assigned.
- FAD + H2O + N,N-Dimethylglycine <=> FADH2 + Formaldehyde + Sarcosine in the cytosol. DMGDH, no gene assigned.
- Glycine + H+ + Lipoylprotein => CO2 + S Aminomethyldihydrolipoylprotein in the cytosol. Glycine-cleavage complex (EC 1.4.4.2), encoded by WP_069242138.1.
- NAD+ + Dihydrolipoyl carrier protein LarG => H+ + NADH + Lipoyl carrier protein LarG in the cytosol. Dihydrolipoamide dehydrogenase, encoded by WP_069242244.1.
- 2-Oxobutanoate + CoA + NAD+ => CO2 + NADH + Propanoyl-CoA in the cytosol. 2-Oxobutanoate dehydrogenase, cytosolic, encoded by WP_069242244.1.

Genes: WP_040138619.1, WP_069242788.1, WP_069243119.1, WP_069242138.1, WP_069242244.1